One subsystem of Lactobacillus rhamnosus ATCC 8530 (Tjmoutinho/Lactobacillus), a genome-scale metabolic model of Lacticaseibacillus rhamnosus ATCC 8530: 8 reactions and 12 genes.
The model file names no subsystems; reactions are grouped by the subsystem or pathway that their identifiers have in BiGG, VMH, KEGG or MetaCyc, so a group may be only a fragment of its pathway.

- Pyruvate + D-methylmalonyl-CoA <=> Oxaloacetate + Propionyl-CoA in the cytosol. (S)-2-Methyl-3-oxopropanoyl-CoA:pyruvate carboxyltransferase (EC 2.1.3.1), encoded by 1088720_._3_._peg_._1396.
- Pyruvate + Malonyl-CoA <=> Acetyl-CoA + Oxaloacetate in the cytosol. Malonyl-CoA:pyruvate carboxytransferase (EC 2.1.3.1), encoded by 1088720_._3_._peg_._1396.
- CoA + 2-Oxobutyrate <=> Formate + Propionyl-CoA in the cytosol. propanoyl-CoA:formate C-propanoyltransferase (EC 2.3.1.-, 2.3.1.54), encoded by 1088720_._3_._peg_._1356 or 1088720_._3_._peg_._1357.
- Phosphate + Propionyl-CoA <=> CoA + Propionyl phosphate in the cytosol. propanoyl-CoA:phosphate propanoyltransferase (EC 2.3.1.-, 2.3.1.222, 2.3.1.8), encoded by 1088720_._3_._peg_._939.
- ATP + Propionate <=> ADP + Propionyl phosphate in the cytosol. ATP:propanoate phosphotransferase (EC 2.7.2.1, 2.7.2.15), encoded by 1088720_._3_._peg_._183 or 1088720_._3_._peg_._2100.
- NADP + CoA + 3-Oxopropanoate <=> NADPH + H+ + Malonyl-CoA in the cytosol. 3-oxopropanoate:NADP+ oxidoreductase (CoA-malonylating) (EC 1.2.1.-, 1.2.1.18, 1.2.1.75), encoded by 1088720_._3_._peg_._111.
- H2O + D-methylmalonyl-CoA <=> CoA + H+ + Methylmalonate in the cytosol. (S)-Methylmalonyl-CoA hydrolase (EC 3.1.2.17), encoded by 1088720_._3_._peg_._1887.
- NAD + 2-Hydroxybutyrate <=> NADH + H+ + 2-Oxobutyrate in the cytosol. 2-Hydroxybutyrate:NAD+ oxidoreductase (EC 1.1.1.27), encoded by 1088720_._3_._peg_._1253 or 1088720_._3_._peg_._2447 or 1088720_._3_._peg_._2602 or 1088720_._3_._peg_._589.

Genes: 1088720_._3_._peg_._1396, 1088720_._3_._peg_._1356, 1088720_._3_._peg_._1357, 1088720_._3_._peg_._111, 1088720_._3_._peg_._939, 1088720_._3_._peg_._183, 1088720_._3_._peg_._2100, 1088720_._3_._peg_._1887, 1088720_._3_._peg_._1253, 1088720_._3_._peg_._2447, 1088720_._3_._peg_._2602, 1088720_._3_._peg_._589

Subsystem: Propanoate metabolism